One subsystem of AGORA 1.03 Corynebacterium propinquum DSM 44285, a genome-scale metabolic model of Corynebacterium propinquum DSM 44285: 135 reactions and 14 genes.

reaction | equation | compartment | EC | gene rule | PMID
1-tetradecanoyl-sn-glycerol 3-phosphate O-acyltransferase (n-C12:0) | 1-acyl-sn-glycerol 3-phosphate(2-) + Dodecanoyl-ACP (n-C12:0ACP) -> acyl carrier protein + 1,2-didodecanoyl-sn-glycerol 3-phosphate | cytosol | 2.3.1.51 | g.29586.CDS.1978 or g.29586.CDS.1916 | -
2-methylbutanoyl-CoA[acyl-carrier-protein] transferase | 2-methylbutanoyl-CoA(4-) + acyl carrier protein <-> 2-methylbutanoyl-ACP,2-methylbutyryl-ACP + CoA | cytosol | - | g.29586.CDS.2148 | -
14-methyl-hexa-decanoyl-ACP[acyl-carrier-protein] transferase | 14-methyl-hexa-decanoyl-ACP + CoA <-> acyl carrier protein + fa12coa,Anteiso-C17:0 CoA Anteisoheptadecanoyl-CoA | cytosol | - | g.29586.CDS.2148 | -
12-methyl-tetra-decanoyl-ACP[acyl-carrier-protein] transferase | 12-methyl-tetra-decanoyl-ACP + CoA <-> acyl carrier protein + fa4coa,Anteiso-C15:0 CoA Anteisopentadecanoyl-CoA | cytosol | - | g.29586.CDS.2148 | -
2-methylpropionyl-CoA[acyl-carrier-protein] transferase | acyl carrier protein + isobutyryl-CoA(4-) <-> 2-methylpropionyl-ACP,isobutyryl-ACP + CoA | cytosol | - | g.29586.CDS.2148 | -
14-methyl-pentadecanoyl-ACP[acyl-carrier-protein] transferase | 14-methyl-pentadecanoyl-ACP + CoA <-> acyl carrier protein + fa6coa,Iso-C16:0 CoA Isohexadecanoyl-CoA | cytosol | - | g.29586.CDS.2148 | -
15-methyl-hexa-decanoyl-ACP[acyl-carrier-protein] transferase | 15-methyl-hexa-decanoyl-ACP + CoA <-> acyl carrier protein + fa11coa, Iso-C17:0 CoA Isoheptadecanoyl-CoA | cytosol | - | g.29586.CDS.2148 | -
13-methyl-tetra-decanoyl-ACP[acyl-carrier-protein] transferase | 13-methyl-tetra-decanoyl-ACP + CoA <-> acyl carrier protein + fa3coa,Iso-C15:0 CoA Isopentadecanoyl-CoA | cytosol | - | g.29586.CDS.2148 | -
12-methyl-tridecanoyl-ACP[acyl-carrier-protein] transferase | 12-methyl-tridecanoyl-ACP + CoA <-> acyl carrier protein + fa1coa,Iso-C14:0 CoA Isotetradecanoyl-CoA | cytosol | - | g.29586.CDS.2148 | -
3-methylbutanoyl-CoA[acyl-carrier-protein] transferase | acyl carrier protein + Isovaleryl-CoA <-> 3-methylbutanoyl-ACP,isovaleryl-ACP + CoA | cytosol | - | g.29586.CDS.2148 | -
hexadecanoyl-ACP[acyl-carrier-protein] transferase | CoA + Palmitoyl-ACP (n-C16:0ACP) <-> acyl carrier protein + Palmitoyl-CoA (n-C16:0CoA) | cytosol | - | g.29586.CDS.2148 | -
stearyl-ACP[acyl-carrier-protein] transferase | CoA + Octadecanoyl-ACP (n-C18:0ACP) <-> acyl carrier protein + Stearoyl-CoA (n-C18:0CoA) | cytosol | - | g.29586.CDS.2148 | -
tetradecanoyl-ACP[acyl-carrier-protein] transferase | CoA + Myristoyl-ACP (n-C14:0ACP) <-> acyl carrier protein + Tetradecanoyl-CoA (n-C14:0CoA) | cytosol | - | g.29586.CDS.2148 | -
myristoyl-1-acylglycerol-3-phosphate O-acyltransferase | 1-tetradecanoyl-sn-glycerol 3-phosphate + Tetradecanoyl-CoA (n-C14:0CoA) -> CoA + 1,2-ditetradecanoyl-sn-glycerol 3-phosphate | cytosol | - | g.29586.CDS.1916 or g.29586.CDS.1978 | -
CDP-diacylglycerol synthetase (n-C14:0) | CTP + H+ + 1,2-ditetradecanoyl-sn-glycerol 3-phosphate -> CDP-1,2-ditetradecanoylglycerol + Diphosphate | cytosol | 2.7.7.41 | g.29586.CDS.38 | -
Phosphatidylglycerol synthase (n-C14:0) | CDP-1,2-ditetradecanoylglycerol + Glycerol 3-phosphate -> CMP + H+ + Phosphatidylglycerophosphate (ditetradecanoyl, n-C14:0) | cytosol | - | g.29586.CDS.44 or g.29586.CDS.658 | -
Phosphatidylserine syntase (n-C14:0) | CDP-1,2-ditetradecanoylglycerol + L-serine -> CMP + H+ + phosphatidylserine (ditetradecanoyl, n-C14:0) | cytosol | - | - | -
Phosphatidylserine decarboxylase (n-C14:0) | H+ + phosphatidylserine (ditetradecanoyl, n-C14:0) -> CO2 + phosphatidylethanolamine (ditetradecanoyl, n-C14:0) | cytosol | - | - | -
stearoyl-1-acylglycerol-3-phosphate O-acyltransferase | 1-octadecanoyl-sn-glycerol 3-phosphate + Stearoyl-CoA (n-C18:0CoA) -> CoA + 1,2-dioctadecanoyl-sn-glycerol 3-phosphate | cytosol | - | g.29586.CDS.1916 or g.29586.CDS.1978 | -
CDP-diacylglycerol synthetase (n-C18:0) | CTP + H+ + 1,2-dioctadecanoyl-sn-glycerol 3-phosphate -> CDP-1,2-dioctadecanoylglycerol + Diphosphate | cytosol | 2.7.7.41 | g.29586.CDS.38 | -
Phosphatidylglycerol synthase (n-C18:0) | CDP-1,2-dioctadecanoylglycerol + Glycerol 3-phosphate -> CMP + H+ + Phosphatidylglycerophosphate (dioctadecanoyl, n-C18:0) | cytosol | 2.7.8.5 | g.29586.CDS.658 or g.29586.CDS.44 | -
phosphatidylglycerol phosphate phosphatase (n-C18:0) | H2O + Phosphatidylglycerophosphate (dioctadecanoyl, n-C18:0) -> Phosphatidylglycerol (dioctadecanoyl, n-C18:0) + phosphate | cytosol | 3.1.3.27 | - | -
stearoyl-cardiolipin synthase | 2 Phosphatidylglycerol (dioctadecanoyl, n-C18:0) <-> cardiolipin (tetraoctadecanoyl, n-C18:0) + Glycerol | cytosol | - | g.29586.CDS.1483 | -
myristoyl-cardiolipin synthase | 2 Phosphatidylglycerol (ditetradecanoyl, n-C14:0) <-> cardiolipin (tetratetradecanoyl, n-C14:0) + Glycerol | cytosol | - | g.29586.CDS.1483 | -
palmitoyl-cardiolipin synthase | 2 Phosphatidylglycerol (dihexadecanoyl, n-C16:0) <-> cardiolipin (tetrahexadecanoyl, n-C16:0) + Glycerol | cytosol | - | g.29586.CDS.1483 | -
anteisopentadecanoyl-cardiolipin synthase | 2 Phosphatidylglycerol (12-methyl-tetradecanoyl, anteiso-C15) <-> cardiolipin (12-methyl-tetradecanoyl, anteiso-C15) + Glycerol | cytosol | - | g.29586.CDS.1483 | -
anteisoheptadecanoyl-cardiolipin synthase | 2 Phosphatidylglycerol (14-methyl-hexadecanoyl, anteiso-C17) <-> cardiolipin (14-methyl-hexadecanoyl, anteiso-C17) + Glycerol | cytosol | - | g.29586.CDS.1483 | -
isotetradecanoyl-cardiolipin synthase | 2 Phosphatidylglycerol (12-methyltridecanoyl, iso-C14) <-> cardiolipin (12-methyl-tridecanoyl, iso-C14) + Glycerol | cytosol | - | g.29586.CDS.1483 | -
isopentadecanoyl-cardiolipin synthase | 2 Phosphatidylglycerol (13-methyltetradecanoyl, iso-C15) <-> cardiolipin (13-methyl-tetradecanoyl, iso-C15) + Glycerol | cytosol | - | g.29586.CDS.1483 | -
isohexadecanoyl-cardiolipin synthase | 2 Phosphatidylglycerol (14-methylpentadecanoyl, iso-C16) <-> cardiolipin (14-methyl-pentadecanoyl, iso-C16) + Glycerol | cytosol | - | g.29586.CDS.1483 | -
isoheptadecanoyl-cardiolipin synthase | 2 Phosphatidylglycerol (15-methyl-hexadecanoyl, iso-C17) <-> cardiolipin (15-methyl-hexadecanoyl, iso-C17) + Glycerol | cytosol | - | g.29586.CDS.1483 | -
Glycerol Kinase | ATP + Glycerol -> ADP + Glycerol 3-phosphate + H+ | cytosol | 2.7.1.30 | g.29586.CDS.2044 | -
glycerol-3-phosphate acyltransferase (C14:0) | Glycerol 3-phosphate + Myristoyl-ACP (n-C14:0ACP) -> 1-tetradecanoyl-sn-glycerol 3-phosphate + acyl carrier protein | cytosol | 2.3.1.15 | - | -
1-tetradecanoyl-sn-glycerol 3-phosphate O-acyltransferase (n-C14:0) | 1-tetradecanoyl-sn-glycerol 3-phosphate + Myristoyl-ACP (n-C14:0ACP) -> acyl carrier protein + 1,2-ditetradecanoyl-sn-glycerol 3-phosphate | cytosol | 2.3.1.51 | g.29586.CDS.1978 or g.29586.CDS.1916 | -
Lysophospholipase L1 (2-acylglycerophosphotidate, n-C14:0) | 1-tetradecanoyl-sn-glycerol 3-phosphate + H2O -> Glycerol 3-phosphate + H+ + tetradecanoate (n-C14:0) | cytosol | - | g.29586.CDS.396 | -
glycerol-3-phosphate acyltransferase (C18:0) | Glycerol 3-phosphate + Octadecanoyl-ACP (n-C18:0ACP) -> 1-octadecanoyl-sn-glycerol 3-phosphate + acyl carrier protein | cytosol | 2.3.1.15 | - | -
1-octadecanoyl-sn-glycerol 3-phosphate O-acyltransferase (n-C18:0) | 1-octadecanoyl-sn-glycerol 3-phosphate + Octadecanoyl-ACP (n-C18:0ACP) -> acyl carrier protein + 1,2-dioctadecanoyl-sn-glycerol 3-phosphate | cytosol | 2.3.1.51 | g.29586.CDS.1978 or g.29586.CDS.1916 | -
Lysophospholipase L1 (2-acylglycerophosphotidate, n-C18:0) | 1-octadecanoyl-sn-glycerol 3-phosphate + H2O -> Glycerol 3-phosphate + H+ + octadecanoate (n-C18:0) | cytosol | - | g.29586.CDS.396 | -
anteisoheptadecanoyl-glycerol-3-phosphate O-acyltransferase | fa12coa,Anteiso-C17:0 CoA Anteisoheptadecanoyl-CoA + Glycerol 3-phosphate -> 1-anteisoheptadecanoyl-sn-glycerol 3-phosphate (14-methyl-hexadecanoyl, anteiso-C17) + CoA | cytosol | - | unknown gene | -
anteisoheptadecanoyl-1-acylglycerol-3-phosphate O-acyltransferase | 1-anteisoheptadecanoyl-sn-glycerol 3-phosphate (14-methyl-hexadecanoyl, anteiso-C17) + fa12coa,Anteiso-C17:0 CoA Anteisoheptadecanoyl-CoA -> CoA + 1,2-dianteisoheptadecanoyl-sn-glycerol 3-phosphate (14-methyl-hexadecanoyl, anteiso-C17) | cytosol | - | g.29586.CDS.1916 or g.29586.CDS.1978 | -
anteisoheptadecanoyl-phosphatidate cytidylyltransferase | CTP + H+ + 1,2-dianteisoheptadecanoyl-sn-glycerol 3-phosphate (14-methyl-hexadecanoyl, anteiso-C17) -> CDP-1,2-dianteisoheptadecanoylglycerol (14-methyl-hexadecanoyl, anteiso-C17) + Diphosphate | cytosol | - | g.29586.CDS.38 | -
anteisoheptadecanoyl-CDPdiacylglycerolsn-glycerol-3-phosphate 3-phosphatidyltransferase | CDP-1,2-dianteisoheptadecanoylglycerol (14-methyl-hexadecanoyl, anteiso-C17) + Glycerol 3-phosphate -> CMP + H+ + Phosphatidylglycerophosphate (14-methyl-hexadecanoyl, anteiso-C17) | cytosol | - | g.29586.CDS.44 or g.29586.CDS.658 | -
anteisoheptadecanoyl-Phosphatidylglycerophosphate phosphohydrolase | H2O + Phosphatidylglycerophosphate (14-methyl-hexadecanoyl, anteiso-C17) -> Phosphatidylglycerol (14-methyl-hexadecanoyl, anteiso-C17) + phosphate | cytosol | - | unknown gene | -
anteisoheptadecanoyl-CDPdiacylglycerol-serine O-phosphatidyltransferase | CDP-1,2-dianteisoheptadecanoylglycerol (14-methyl-hexadecanoyl, anteiso-C17) + L-serine -> CMP + H+ + Phosphatidylserine (14-methyl-hexadecanoyl, anteiso-C17) | cytosol | - | unknown gene | -
anteisoheptadecanoyl-phosphatidylserine decarboxylase | H+ + Phosphatidylserine (14-methyl-hexadecanoyl, anteiso-C17) -> CO2 + Phosphatidylethanolamine (14-methyl-hexadecanoyl, anteiso-C17) | cytosol | - | unknown gene | -
isoheptadecanoyl-glycerol-3-phosphate O-acyltransferase | Glycerol 3-phosphate + fa11coa, Iso-C17:0 CoA Isoheptadecanoyl-CoA -> 1-isoheptadecanoyl-sn-glycerol 3-phosphate (15-methyl-hexadecanoyl, iso-C17) + CoA | cytosol | - | unknown gene | -
isoheptadecanoyl-1-acylglycerol-3-phosphate O-acyltransferase | 1-isoheptadecanoyl-sn-glycerol 3-phosphate (15-methyl-hexadecanoyl, iso-C17) + fa11coa, Iso-C17:0 CoA Isoheptadecanoyl-CoA -> CoA + 1,2-diisoheptadecanoyl-sn-glycerol 3-phosphate (15-methyl-hexadecanoyl, iso-C17) | cytosol | - | g.29586.CDS.1916 or g.29586.CDS.1978 | -
isoheptadecanoyl-phosphatidate cytidylyltransferase | CTP + H+ + 1,2-diisoheptadecanoyl-sn-glycerol 3-phosphate (15-methyl-hexadecanoyl, iso-C17) -> CDP-1,2-diisoheptadecanoylglycerol (15-methyl-hexadecanoyl, iso-C17) + Diphosphate | cytosol | - | g.29586.CDS.38 | -
isoheptadecanoyl-CDPdiacylglycerolsn-glycerol-3-phosphate 3-phosphatidyltransferase | CDP-1,2-diisoheptadecanoylglycerol (15-methyl-hexadecanoyl, iso-C17) + Glycerol 3-phosphate -> CMP + H+ + Phosphatidylglycerophosphate (15-methyl-hexadecanoyl, iso-C17) | cytosol | - | g.29586.CDS.658 or g.29586.CDS.44 | -
isoheptadecanoyl-Phosphatidylglycerophosphate phosphohydrolase | H2O + Phosphatidylglycerophosphate (15-methyl-hexadecanoyl, iso-C17) -> Phosphatidylglycerol (15-methyl-hexadecanoyl, iso-C17) + phosphate | cytosol | - | unknown gene | -
isoheptadecanoyl-CDPdiacylglycerol-serine O-phosphatidyltransferase | CDP-1,2-diisoheptadecanoylglycerol (15-methyl-hexadecanoyl, iso-C17) + L-serine -> CMP + H+ + Phosphatidylserine (15-methyl-hexadecanoyl, iso-C17) | cytosol | - | unknown gene | -
isoheptadecanoyl-phosphatidylserine decarboxylase | H+ + Phosphatidylserine (15-methyl-hexadecanoyl, iso-C17) -> CO2 + Phosphatidylethanolamine (15-methyl-hexadecanoyl, iso-C17) | cytosol | - | unknown gene | -
Glycerol-3-Phosphate Dehydrogenase (NAD) | Glycerol 3-phosphate + NAD+ <-> Dihydroxyacetone phosphate + H+ + NADH | cytosol | 1.1.1.8, 1.1.1.94 | g.29586.CDS.4 or g.29586.CDS.4 | -
glycerol-3-phosphate dehydrogenase (NADP) | Glycerol 3-phosphate + NADP+ <-> Dihydroxyacetone phosphate + H+ + NADPH | cytosol | 1.1.1.94 | g.29586.CDS.4 or g.29586.CDS.4 | -
Phosphatidylglycerol synthase (n-C12:0) | CDP-1,2-didodecanoylglycerol + Glycerol 3-phosphate -> CMP + H+ + Phosphatidylglycerophosphate (didodecanoyl, n-C12:0) | cytosol | 2.7.8.5 | g.29586.CDS.658 or g.29586.CDS.44 | -
Phosphatidylglycerol synthase (n-C14:1) | CDP-1,2-ditetradec-7-enoylglycerol + Glycerol 3-phosphate -> CMP + H+ + Phosphatidylglycerophosphate (ditetradec-7-enoyl, n-C14:1) | cytosol | - | g.29586.CDS.658 or g.29586.CDS.44 | -
Phosphatidylglycerol synthase (n-C16:0) | CDP-1,2-dihexadecanoylglycerol + Glycerol 3-phosphate -> CMP + H+ + Phosphatidylglycerophosphate (dihexadecanoyl, n-C16:0) | cytosol | 2.7.8.5 | g.29586.CDS.658 or g.29586.CDS.44 | -
Phosphatidylglycerol synthase (n-C16:1) | CDP-1,2-dihexadec-9-enoylglycerol + Glycerol 3-phosphate -> CMP + H+ + Phosphatidylglycerophosphate (dihexadec-9-enoyl, n-C16:1) | cytosol | 2.7.8.5 | g.29586.CDS.658 or g.29586.CDS.44 | -
Phosphatidylglycerol synthase (n-C18:1) | CDP-1,2-dioctadec-11-enoylglycerol + Glycerol 3-phosphate -> CMP + H+ + Phosphatidylglycerophosphate (dioctadec-11-enoyl, n-C18:1) | cytosol | 2.7.8.5 | g.29586.CDS.658 or g.29586.CDS.44 | -
anteisopentadecanoyl-CDPdiacylglycerolsn-glycerol-3-phosphate 3-phosphatidyltransferase | CDP-1,2-dianteisopentadecanoylglycerol (12-methyl-tetradecanoyl, anteiso-C15) + Glycerol 3-phosphate -> CMP + H+ + Phosphatidylglycerophosphate (12-methyl-tetradecanoyl, anteiso-C15) | cytosol | - | g.29586.CDS.658 or g.29586.CDS.44 | -
isotetradecanoyl-CDPdiacylglycerolsn-glycerol-3-phosphate 3-phosphatidyltransferase | CDP-1,2-diisotetradecanoylglycerol (12-methyl-tridecanoyl, iso-C14) + Glycerol 3-phosphate -> CMP + H+ + Phosphatidylglycerophosphate (12-methyltridecanoyl, iso-C14) | cytosol | - | g.29586.CDS.658 or g.29586.CDS.44 | -
isopentadecanoyl-CDPdiacylglycerolsn-glycerol-3-phosphate 3-phosphatidyltransferase | CDP-1,2-diisopentadecanoylglycerol (13-methyl-tetradecanoyl, iso-C15) + Glycerol 3-phosphate -> CMP + H+ + Phosphatidylglycerophosphate (13-methyltetradecanoyl, iso-C15) | cytosol | - | g.29586.CDS.44 or g.29586.CDS.658 | -
isohexadecanoyl-CDPdiacylglycerolsn-glycerol-3-phosphate 3-phosphatidyltransferase | CDP-1,2-diisohexadecanoylglycerol (14-methyl-pentadecanoyl, iso-C16) + Glycerol 3-phosphate -> CMP + H+ + Phosphatidylglycerophosphate (14-methylpentadecanoyl, iso-C16) | cytosol | - | g.29586.CDS.658 or g.29586.CDS.44 | -
Phosphatidylserine syntase (n-C18:0) | CDP-1,2-dioctadecanoylglycerol + L-serine -> CMP + H+ + phosphatidylserine (dioctadecanoyl, n-C18:0) | cytosol | 2.7.8.8 | - | -
Phosphatidylserine decarboxylase (n-C18:0) | H+ + phosphatidylserine (dioctadecanoyl, n-C18:0) -> CO2 + phosphatidylethanolamine (dioctadecanoyl, n-C18:0) | cytosol | 4.1.1.65 | - | -
palmitoyl-1-acylglycerol-3-phosphate O-acyltransferase | 1-hexadecanoyl-sn-glycerol 3-phosphate + Palmitoyl-CoA (n-C16:0CoA) -> CoA + 1,2-dihexadecanoyl-sn-glycerol 3-phosphate | cytosol | - | g.29586.CDS.1916 or g.29586.CDS.1978 | -
CDP-diacylglycerol synthetase (n-C16:0) | CTP + H+ + 1,2-dihexadecanoyl-sn-glycerol 3-phosphate -> CDP-1,2-dihexadecanoylglycerol + Diphosphate | cytosol | 2.7.7.41 | g.29586.CDS.38 | -
Phosphatidylserine syntase (n-C16:0) | CDP-1,2-dihexadecanoylglycerol + L-serine -> CMP + H+ + phosphatidylserine (dihexadecanoyl, n-C16:0) | cytosol | 2.7.8.8 | - | -
Phosphatidylserine decarboxylase (n-C16:0) | H+ + phosphatidylserine (dihexadecanoyl, n-C16:0) -> CO2 + phosphatidylethanolamine (dihexadecanoyl, n-C16:0) | cytosol | 4.1.1.65 | - | -
isotetradecanoyl-1-acylglycerol-3-phosphate O-acyltransferase | 1-isotetradecanoyl-sn-glycerol 3-phosphate (12-methyl-tridecanoyl, iso-C14) + fa1coa,Iso-C14:0 CoA Isotetradecanoyl-CoA -> CoA + H+ + 1,2-diisotetradecanoyl-sn-glycerol 3-phosphate (12-methyl-tridecanoyl, iso-C14) | cytosol | - | g.29586.CDS.1916 or g.29586.CDS.1978 | -
isotetradecanoyl-phosphatidate cytidylyltransferase | CTP + H+ + 1,2-diisotetradecanoyl-sn-glycerol 3-phosphate (12-methyl-tridecanoyl, iso-C14) -> CDP-1,2-diisotetradecanoylglycerol (12-methyl-tridecanoyl, iso-C14) + Diphosphate | cytosol | - | g.29586.CDS.38 | -
isopentadecanoyl-1-acylglycerol-3-phosphate O-acyltransferase | 1-isopentadecanoyl-sn-glycerol 3-phosphate (13-methyl-tetradecanoyl, iso-C15) + fa3coa,Iso-C15:0 CoA Isopentadecanoyl-CoA -> CoA + H+ + 1,2-diisopentadecanoyl-sn-glycerol 3-phosphate (13-methyl-tetradecanoyl, iso-C15) | cytosol | - | g.29586.CDS.1978 or g.29586.CDS.1916 | -
isopentadecanoyl-phosphatidate cytidylyltransferase | CTP + H+ + 1,2-diisopentadecanoyl-sn-glycerol 3-phosphate (13-methyl-tetradecanoyl, iso-C15) -> CDP-1,2-diisopentadecanoylglycerol (13-methyl-tetradecanoyl, iso-C15) + Diphosphate | cytosol | - | g.29586.CDS.38 | -
isohexadecanoyl-1-acylglycerol-3-phosphate O-acyltransferase | 1-isohexadecanoyl-sn-glycerol 3-phosphate (14-methyl-pentadecanoyl, iso-C16) + fa6coa,Iso-C16:0 CoA Isohexadecanoyl-CoA -> CoA + H+ + 1,2-diisohexadecanoyl-sn-glycerol 3-phosphate (14-methyl-pentadecanoyl, iso-C16) | cytosol | - | g.29586.CDS.1916 or g.29586.CDS.1978 | -
isohexadecanoyl-phosphatidate cytidylyltransferase | CTP + H+ + 1,2-diisohexadecanoyl-sn-glycerol 3-phosphate (14-methyl-pentadecanoyl, iso-C16) -> CDP-1,2-diisohexadecanoylglycerol (14-methyl-pentadecanoyl, iso-C16) + Diphosphate | cytosol | - | g.29586.CDS.38 | -
anteisopentadecanoyl-1-acylglycerol-3-phosphate O-acyltransferase | 1-anteisopentadecanoyl-sn-glycerol 3-phosphate (12-methyl-tetradecanoyl, anteiso-C15) + fa4coa,Anteiso-C15:0 CoA Anteisopentadecanoyl-CoA -> CoA + H+ + 1,2-dianteisopentadecanoyl-sn-glycerol 3-phosphate (12-methyl-tetradecanoyl, anteiso-C15) | cytosol | - | g.29586.CDS.1916 or g.29586.CDS.1978 | -
anteisopentadecanoyl-phosphatidate cytidylyltransferase | CTP + H+ + 1,2-dianteisopentadecanoyl-sn-glycerol 3-phosphate (12-methyl-tetradecanoyl, anteiso-C15) -> CDP-1,2-dianteisopentadecanoylglycerol (12-methyl-tetradecanoyl, anteiso-C15) + Diphosphate | cytosol | - | g.29586.CDS.38 | -
CDP-diacylglycerol synthetase (n-C12:0) | CTP + H+ + 1,2-didodecanoyl-sn-glycerol 3-phosphate -> CDP-1,2-didodecanoylglycerol + Diphosphate | cytosol | 2.7.7.41 | g.29586.CDS.38 | -
Phosphatidylserine syntase (n-C12:0) | CDP-1,2-didodecanoylglycerol + L-serine -> CMP + H+ + phosphatidylserine (didodecanoyl, n-C12:0) | cytosol | 2.7.8.8 | - | -
Phosphatidylserine decarboxylase (n-C12:0) | H+ + phosphatidylserine (didodecanoyl, n-C12:0) -> CO2 + phosphatidylethanolamine (didodecanoyl, n-C12:0) | cytosol | 4.1.1.65 | - | -
1-tetradec-7-enoyl-sn-glycerol 3-phosphate O-acyltransferase (n-C14:1) | 1-tetradec-7-enoyl-sn-glycerol 3-phosphate + cis-tetradec-7-enoyl-[acyl-carrier protein] (n-C14:1) -> acyl carrier protein + 1,2-ditetradec-7-enoyl-sn-glycerol 3-phosphate | cytosol | 2.3.1.51 | g.29586.CDS.1978 or g.29586.CDS.1916 | -
CDP-diacylglycerol synthetase (n-C14:1) | CTP + H+ + 1,2-ditetradec-7-enoyl-sn-glycerol 3-phosphate -> CDP-1,2-ditetradec-7-enoylglycerol + Diphosphate | cytosol | 2.7.7.41 | g.29586.CDS.38 | -
1-hexadecanoyl-sn-glycerol 3-phosphate O-acyltransferase (n-C16:0) | 1-hexadecanoyl-sn-glycerol 3-phosphate + Palmitoyl-ACP (n-C16:0ACP) -> acyl carrier protein + 1,2-dihexadecanoyl-sn-glycerol 3-phosphate | cytosol | 2.3.1.51 | g.29586.CDS.1916 or g.29586.CDS.1978 | -
1-hexadec-7-enoyl-sn-glycerol 3-phosphate O-acyltransferase (n-C16:1) | 1-hexadec-9-enoyl-sn-glycerol 3-phosphate + cis-hexadec-9-enoyl-[acyl-carrier protein] (n-C16:1) -> acyl carrier protein + 1,2-dihexadec-9-enoyl-sn-glycerol 3-phosphate | cytosol | 2.3.1.51 | g.29586.CDS.1916 or g.29586.CDS.1978 | -
CDP-diacylglycerol synthetase (n-C16:1) | CTP + H+ + 1,2-dihexadec-9-enoyl-sn-glycerol 3-phosphate -> CDP-1,2-dihexadec-9-enoylglycerol + Diphosphate | cytosol | 2.7.7.41 | g.29586.CDS.38 | -
1-octadec-7-enoyl-sn-glycerol 3-phosphate O-acyltransferase (n-C18:1) | 1-octadec-11-enoyl-sn-glycerol 3-phosphate + cis-octadec-11-enoyl-[acyl-carrier protein] (n-C18:1) -> acyl carrier protein + 1,2-dioctadec-11-enoyl-sn-glycerol 3-phosphate | cytosol | 2.3.1.51 | g.29586.CDS.1916 or g.29586.CDS.1978 | -
CDP-diacylglycerol synthetase (n-C18:1) | CTP + H+ + 1,2-dioctadec-11-enoyl-sn-glycerol 3-phosphate -> CDP-1,2-dioctadec-11-enoylglycerol + Diphosphate | cytosol | 2.7.7.41 | g.29586.CDS.38 | -
Phosphatidylserine syntase (n-C18:1) | CDP-1,2-dioctadec-11-enoylglycerol + L-serine -> CMP + H+ + phosphatidylserine (dioctadec-11-enoyl, n-C18:1) | cytosol | 2.7.8.8 | - | -
Phosphatidylserine decarboxylase (n-C18:1) | H+ + phosphatidylserine (dioctadec-11-enoyl, n-C18:1) -> CO2 + phosphatidylethanolamine (dioctadec-11-enoyl, n-C18:1) | cytosol | 4.1.1.65 | - | -
S-adenosylhomocysteine nucleosidase | S-Adenosyl-L-homocysteine + H2O -> Adenine + S-Ribosyl-L-homocysteine | cytosol | 3.2.2.9 | - | -
6-carboxyhexanoate-CoA ligase | ATP + CoA + Pimelate -> AMP + Pimeloyl-CoA + Diphosphate | cytosol | 6.2.1.14 | g.29586.CDS.238 | -
Glycerophosphodiester Phosphodiesterase (Glycerophosphocholine) | sn-Glycero-3-phosphocholine + H2O -> Choline + Glycerol 3-phosphate + H+ | cytosol | 3.1.4.2, 3.1.4.46 | g.29586.CDS.1973 or g.29586.CDS.1952 | -
Lysophospholipase L1 (2-acylglycerophosphotidate, n-C12:0) | 1-acyl-sn-glycerol 3-phosphate(2-) + H2O -> laurate + Glycerol 3-phosphate + H+ | cytosol | - | g.29586.CDS.396 | -
Lysophospholipase L1 (2-acylglycerophosphotidate, n-C14:1) | 1-tetradec-7-enoyl-sn-glycerol 3-phosphate + H2O -> Glycerol 3-phosphate + H+ + tetradecenoate (n-C14:1) | cytosol | - | g.29586.CDS.396 | -
Lysophospholipase L1 (2-acylglycerophosphotidate, n-C16:0) | 1-hexadecanoyl-sn-glycerol 3-phosphate + H2O -> Glycerol 3-phosphate + H+ + Hexadecanoate (n-C16:0) | cytosol | - | g.29586.CDS.396 | -
Lysophospholipase L1 (2-acylglycerophosphotidate, n-C16:1) | 1-hexadec-9-enoyl-sn-glycerol 3-phosphate + H2O -> Glycerol 3-phosphate + H+ + Hexadecenoate (n-C16:1) | cytosol | - | g.29586.CDS.396 | -
Lysophospholipase L1 (2-acylglycerophosphotidate, n-C18:1) | 1-octadec-11-enoyl-sn-glycerol 3-phosphate + H2O -> Glycerol 3-phosphate + H+ + octadecenoate (n-C18:1) | cytosol | - | g.29586.CDS.396 | -
Lysophospholipase L1 (2-acylglycerophosphoethanolamine, n-C12:0) | 1-Acyl-sn-glycero-3-phosphoethanolamine (n-C12:0) + H2O -> laurate + sn-Glycero-3-phosphoethanolamine + H+ | cytosol | - | g.29586.CDS.396 | -
Glycerophosphodiester phosphodiesterase (Glycerophosphoethanolamine) | sn-Glycero-3-phosphoethanolamine + H2O -> Ethanolamine + Glycerol 3-phosphate + H+ | cytosol | 3.1.4.2, 3.1.4.46 | g.29586.CDS.1952 or g.29586.CDS.1973 | -
Lysophospholipase L1 (2-acylglycerophosphoethanolamine, n-C14:0) | 1-Acyl-sn-glycero-3-phosphoethanolamine (n-C14:0) + H2O -> sn-Glycero-3-phosphoethanolamine + H+ + tetradecanoate (n-C14:0) | cytosol | - | g.29586.CDS.396 | -
Lysophospholipase L1 (2-acylglycerophosphoethanolamine, n-C14:1) | 1-Acyl-sn-glycero-3-phosphoethanolamine (n-C14:1) + H2O -> sn-Glycero-3-phosphoethanolamine + H+ + tetradecenoate (n-C14:1) | cytosol | - | g.29586.CDS.396 | -
Lysophospholipase L1 (2-acylglycerophosphoethanolamine, n-C16:0) | 1-Acyl-sn-glycero-3-phosphoethanolamine (n-C16:0) + H2O -> sn-Glycero-3-phosphoethanolamine + H+ + Hexadecanoate (n-C16:0) | cytosol | - | g.29586.CDS.396 | -
Lysophospholipase L1 (2-acylglycerophosphoethanolamine, n-C16:1) | 1-Acyl-sn-glycero-3-phosphoethanolamine (n-C16:1) + H2O -> sn-Glycero-3-phosphoethanolamine + H+ + Hexadecenoate (n-C16:1) | cytosol | - | g.29586.CDS.396 | -
Lysophospholipase L1 (2-acylglycerophosphoethanolamine, n-C18:0) | 1-Acyl-sn-glycero-3-phosphoethanolamine (n-C18:0) + H2O -> sn-Glycero-3-phosphoethanolamine + H+ + octadecanoate (n-C18:0) | cytosol | - | g.29586.CDS.396 | -
Lysophospholipase L1 (2-acylglycerophosphoethanolamine, n-C18:1) | 1-Acyl-sn-glycero-3-phosphoethanolamine (n-C18:1) + H2O -> sn-Glycero-3-phosphoethanolamine + H+ + octadecenoate (n-C18:1) | cytosol | - | g.29586.CDS.396 | -
Lysophospholipase L1 (2-acylglycerophosphoglycerol, n-C12:0) | 1-Acyl-sn-glycero-3-phosphoglycerol (n-C12:0) + H2O -> laurate + Glycerophosphoglycerol + H+ | cytosol | - | g.29586.CDS.396 | -
Glycerophosphodiester phosphodiesterase (Glycerophosphoglycerol) | Glycerophosphoglycerol + H2O -> Glycerol 3-phosphate + Glycerol + H+ | cytosol | 3.1.4.46 | g.29586.CDS.1973 or g.29586.CDS.1952 | -
Lysophospholipase L1 (2-acylglycerophosphoglycerol, n-C14:0) | 1-Acyl-sn-glycero-3-phosphoglycerol (n-C14:0) + H2O -> Glycerophosphoglycerol + H+ + tetradecanoate (n-C14:0) | cytosol | - | g.29586.CDS.396 | -
Lysophospholipase L1 (2-acylglycerophosphoglycerol, n-C14:1) | 1-Acyl-sn-glycero-3-phosphoglycerol (n-C14:1) + H2O -> Glycerophosphoglycerol + H+ + tetradecenoate (n-C14:1) | cytosol | - | g.29586.CDS.396 | -
Lysophospholipase L1 (2-acylglycerophosphoglycerol, n-C16:0) | 1-Acyl-sn-glycero-3-phosphoglycerol (n-C16:0) + H2O -> Glycerophosphoglycerol + H+ + Hexadecanoate (n-C16:0) | cytosol | - | g.29586.CDS.396 | -
Lysophospholipase L1 (2-acylglycerophosphoglycerol, n-C16:1) | 1-Acyl-sn-glycero-3-phosphoglycerol (n-C16:1) + H2O -> Glycerophosphoglycerol + H+ + Hexadecenoate (n-C16:1) | cytosol | - | g.29586.CDS.396 | -
Lysophospholipase L1 (2-acylglycerophosphoglycerol, n-C18:0) | 1-Acyl-sn-glycero-3-phosphoglycerol (n-C18:0) + H2O -> Glycerophosphoglycerol + H+ + octadecanoate (n-C18:0) | cytosol | - | g.29586.CDS.396 | -
Lysophospholipase L1 (2-acylglycerophosphoglycerol, n-C18:1) | 1-Acyl-sn-glycero-3-phosphoglycerol (n-C18:1) + H2O -> Glycerophosphoglycerol + H+ + octadecenoate (n-C18:1) | cytosol | - | g.29586.CDS.396 | -
Lysophospholipase L2 (2-acylglycerophosphotidate, n-C12:0) | 2-dodecanoyl-sn-glycerol 3-phosphate + H2O -> laurate + Glycerol 3-phosphate + 2 H+ | cytosol | 3.1.1.5 | g.29586.CDS.396 | -
Lysophospholipase L2 (2-acylglycerophosphotidate, n-C14:0) | 2-tetradecanoyl-sn-glycerol 3-phosphate + H2O -> Glycerol 3-phosphate + 2 H+ + tetradecanoate (n-C14:0) | cytosol | 3.1.1.5 | g.29586.CDS.396 | -
Lysophospholipase L2 (2-acylglycerophosphotidate, n-C14:1) | 2-tetradec-7-enoyl-sn-glycerol 3-phosphate + H2O -> Glycerol 3-phosphate + 2 H+ + tetradecenoate (n-C14:1) | cytosol | 3.1.1.5 | g.29586.CDS.396 | -
Lysophospholipase L2 (2-acylglycerophosphotidate, n-C16:0) | 2-hexadecanoyl-sn-glycerol 3-phosphate + H2O -> Glycerol 3-phosphate + 2 H+ + Hexadecanoate (n-C16:0) | cytosol | 3.1.1.5 | g.29586.CDS.396 | -
Lysophospholipase L2 (2-acylglycerophosphotidate, n-C16:1) | 2-hexadec-9-enoyl-sn-glycerol 3-phosphate + H2O -> Glycerol 3-phosphate + 2 H+ + Hexadecenoate (n-C16:1) | cytosol | - | g.29586.CDS.396 | -
Lysophospholipase L2 (2-acylglycerophosphotidate, n-C18:0) | 2-octadecanoyl-sn-glycerol 3-phosphate + H2O -> Glycerol 3-phosphate + 2 H+ + octadecanoate (n-C18:0) | cytosol | 3.1.1.5 | g.29586.CDS.396 | -
Lysophospholipase L2 (2-acylglycerophosphotidate, n-C18:1) | 2-octadec-11-enoyl-sn-glycerol 3-phosphate + H2O -> Glycerol 3-phosphate + 2 H+ + octadecenoate (n-C18:1) | cytosol | - | g.29586.CDS.396 | -
Lysophospholipase L2 (2-acylglycerophosphoethanolamine, n-C12:0) | 2-Acyl-sn-glycero-3-phosphoethanolamine (n-C12:0) + H2O -> laurate + sn-Glycero-3-phosphoethanolamine + H+ | cytosol | - | g.29586.CDS.396 | -
Lysophospholipase L2 (2-acylglycerophosphoethanolamine, n-C14:0) | 2-Acyl-sn-glycero-3-phosphoethanolamine (n-C14:0) + H2O -> sn-Glycero-3-phosphoethanolamine + H+ + tetradecanoate (n-C14:0) | cytosol | - | g.29586.CDS.396 | -
Lysophospholipase L2 (2-acylglycerophosphoethanolamine, n-C14:1) | 2-Acyl-sn-glycero-3-phosphoethanolamine (n-C14:1) + H2O -> sn-Glycero-3-phosphoethanolamine + H+ + tetradecenoate (n-C14:1) | cytosol | - | g.29586.CDS.396 | -
Lysophospholipase L2 (2-acylglycerophosphoethanolamine, n-C16:0) | 2-Acyl-sn-glycero-3-phosphoethanolamine (n-C16:0) + H2O -> sn-Glycero-3-phosphoethanolamine + H+ + Hexadecanoate (n-C16:0) | cytosol | 3.1.1.5 | g.29586.CDS.396 | -
Lysophospholipase L2 (2-acylglycerophosphoethanolamine, n-C16:1) | 2-Acyl-sn-glycero-3-phosphoethanolamine (n-C16:1) + H2O -> sn-Glycero-3-phosphoethanolamine + H+ + Hexadecenoate (n-C16:1) | cytosol | - | g.29586.CDS.396 | -
Lysophospholipase L2 (2-acylglycerophosphoethanolamine, n-C18:0) | 2-Acyl-sn-glycero-3-phosphoethanolamine (n-C18:0) + H2O -> sn-Glycero-3-phosphoethanolamine + H+ + octadecanoate (n-C18:0) | cytosol | 3.1.1.5 | g.29586.CDS.396 | -
Lysophospholipase L2 (2-acylglycerophosphoethanolamine, n-C18:1) | 2-Acyl-sn-glycero-3-phosphoethanolamine (n-C18:1) + H2O -> sn-Glycero-3-phosphoethanolamine + H+ + octadecenoate (n-C18:1) | cytosol | - | g.29586.CDS.396 | -
Lysophospholipase L2 (2-acylglycerophosphoglycerol, n-C12:0) | 2-Acyl-sn-glycero-3-phosphoglycerol (n-C12:0) + H2O -> laurate + Glycerophosphoglycerol + H+ | cytosol | - | g.29586.CDS.396 | -
Lysophospholipase L2 (2-acylglycerophosphoglycerol, n-C14:0) | 2-Acyl-sn-glycero-3-phosphoglycerol (n-C14:0) + H2O -> Glycerophosphoglycerol + H+ + tetradecanoate (n-C14:0) | cytosol | - | g.29586.CDS.396 | -
Lysophospholipase L2 (2-acylglycerophosphoglycerol, n-C14:1) | 2-Acyl-sn-glycero-3-phosphoglycerol (n-C14:1) + H2O -> Glycerophosphoglycerol + H+ + tetradecenoate (n-C14:1) | cytosol | - | g.29586.CDS.396 | -
Lysophospholipase L2 (2-acylglycerophosphoglycerol, n-C16:0) | 2-Acyl-sn-glycero-3-phosphoglycerol (n-C16:0) + H2O -> Glycerophosphoglycerol + H+ + Hexadecanoate (n-C16:0) | cytosol | - | g.29586.CDS.396 | -
Lysophospholipase L2 (2-acylglycerophosphoglycerol, n-C16:1) | 2-Acyl-sn-glycero-3-phosphoglycerol (n-C16:1) + H2O -> Glycerophosphoglycerol + H+ + Hexadecenoate (n-C16:1) | cytosol | - | g.29586.CDS.396 | -
Lysophospholipase L2 (2-acylglycerophosphoglycerol, n-C18:0) | 2-Acyl-sn-glycero-3-phosphoglycerol (n-C18:0) + H2O -> Glycerophosphoglycerol + H+ + octadecanoate (n-C18:0) | cytosol | - | g.29586.CDS.396 | -
Lysophospholipase L2 (2-acylglycerophosphoglycerol, n-C18:1) | 2-Acyl-sn-glycero-3-phosphoglycerol (n-C18:1) + H2O -> Glycerophosphoglycerol + H+ + octadecenoate (n-C18:1) | cytosol | - | g.29586.CDS.396 | -
Phosphoethanolamine Cytidyltransferase | CTP + O-phosphonatoethanaminium(1-) + H+ -> CDP-ethanolamine(1-) + Diphosphate | cytosol | 2.7.7.14 | g.29586.CDS.1776 | -

Subsystem: Glycerophospholipid metabolism